ecModel_batch (SysBioChalmers/EnzymeConstrained_humanModels): Glutathione metabolism
Organism: Homo sapiens
63 reactions and 24 genes.

1. (arm) (arm_HMR_4120)
   2 GSH + H2O2 → pmet_HMR_4120  (extracellular)
   Genes: PRDX1 or PRDX6 or PRDX5 or GPX8 or PRDX3 or GPX4 or PRDX2 or GPX3 or GPX1

2. (No1) (HMR_4120No1)
   2.9026e-07 prot_Q06830 + pmet_HMR_4120 → GSSG + 2 H2O  (extracellular)
   Genes: PRDX1

3. (No2) (HMR_4120No2)
   2.9026e-07 prot_P30041 + pmet_HMR_4120 → GSSG + 2 H2O  (extracellular)
   Genes: PRDX6

4. (No3) (HMR_4120No3)
   2.9026e-07 prot_P30044 + pmet_HMR_4120 → GSSG + 2 H2O  (extracellular)
   Genes: PRDX5

5. (No4) (HMR_4120No4)
   4.1459e-07 prot_Q8TED1 + pmet_HMR_4120 → GSSG + 2 H2O  (extracellular)
   Genes: GPX8

6. (No5) (HMR_4120No5)
   2.9026e-07 prot_P30048 + pmet_HMR_4120 → GSSG + 2 H2O  (extracellular)
   Genes: PRDX3

7. (No6) (HMR_4120No6)
   3.0525e-06 prot_P36969 + pmet_HMR_4120 → GSSG + 2 H2O  (extracellular)
   Genes: GPX4

8. (No7) (HMR_4120No7)
   2.9026e-07 prot_P32119 + pmet_HMR_4120 → GSSG + 2 H2O  (extracellular)
   Genes: PRDX2

9. (No8) (HMR_4120No8)
   4.1459e-07 prot_P22352 + pmet_HMR_4120 → GSSG + 2 H2O  (extracellular)
   Genes: GPX3

10. (No9) (HMR_4120No9)
   4.1459e-07 prot_P07203 + pmet_HMR_4120 → GSSG + 2 H2O  (extracellular)
   Genes: GPX1

11. (arm) (arm_HMR_4176)
   GSH + H2O → pmet_HMR_4176  (extracellular)
   Genes: GGT1 or GGT7 or GGTLC3

12. (No1) (HMR_4176No1)
   2.4155e-07 prot_P19440 + pmet_HMR_4176 → cys-gly + glutamate  (extracellular)
   Genes: GGT1

13. (arm) (arm_HMR_4329)
   cys-gly + H2O → pmet_HMR_4329  (extracellular)
   Genes: LAP3 or NPEPPS or ANPEP

14. (No1) (HMR_4329No1)
   2.3481e-06 prot_P28838 + pmet_HMR_4329 → cysteine + glycine  (extracellular)
   Genes: LAP3

15. (No2) (HMR_4329No2)
   1.9701e-06 prot_P55786 + pmet_HMR_4329 → cysteine + glycine  (extracellular)
   Genes: NPEPPS

16. (No3) (HMR_4329No3)
   9.1676e-07 prot_P15144 + pmet_HMR_4329 → cysteine + glycine  (extracellular)
   Genes: ANPEP

17. (No2) (HMR_4176No2)
   2.4155e-07 prot_Q9UJ14 + pmet_HMR_4176 → cys-gly + glutamate  (extracellular)
   Genes: GGT7

18. (No3) (HMR_4176No3)
   2.4155e-07 prot_B5MD39 + pmet_HMR_4176 → cys-gly + glutamate  (extracellular)
   Genes: GGTLC3

19. (No1) (HMR_3868No1)
   GSSG [cytosol] + H+ [cytosol] + NADH [cytosol] + 1.3228e-06 prot_P00390 [extracellular] → 2 GSH [cytosol] + NAD+ [cytosol]
   Genes: GSR

20. (arm) (arm_HMR_4116)
   2 GSH + H2O2 → pmet_HMR_4116  (cytosol)
   Genes: PRDX1 or PRDX6 or PRDX5 or GPX8 or PRDX3 or GPX4 or PRDX2 or GPX3 or GPX1

21. (No1) (HMR_4116No1)
   pmet_HMR_4116 [cytosol] + 2.9026e-07 prot_Q06830 [extracellular] → GSSG [cytosol] + 2 H2O [cytosol]
   Genes: PRDX1

22. (No2) (HMR_4116No2)
   2.9026e-07 prot_P30041 [extracellular] + pmet_HMR_4116 [cytosol] → GSSG [cytosol] + 2 H2O [cytosol]
   Genes: PRDX6

23. (No3) (HMR_4116No3)
   pmet_HMR_4116 [cytosol] + 2.9026e-07 prot_P30044 [extracellular] → GSSG [cytosol] + 2 H2O [cytosol]
   Genes: PRDX5

24. (No4) (HMR_4116No4)
   pmet_HMR_4116 [cytosol] + 4.1459e-07 prot_Q8TED1 [extracellular] → GSSG [cytosol] + 2 H2O [cytosol]
   Genes: GPX8

25. (No5) (HMR_4116No5)
   pmet_HMR_4116 [cytosol] + 2.9026e-07 prot_P30048 [extracellular] → GSSG [cytosol] + 2 H2O [cytosol]
   Genes: PRDX3

26. (No6) (HMR_4116No6)
   pmet_HMR_4116 [cytosol] + 3.0525e-06 prot_P36969 [extracellular] → GSSG [cytosol] + 2 H2O [cytosol]
   Genes: GPX4

27. (No7) (HMR_4116No7)
   pmet_HMR_4116 [cytosol] + 2.9026e-07 prot_P32119 [extracellular] → GSSG [cytosol] + 2 H2O [cytosol]
   Genes: PRDX2

28. (No8) (HMR_4116No8)
   pmet_HMR_4116 [cytosol] + 4.1459e-07 prot_P22352 [extracellular] → GSSG [cytosol] + 2 H2O [cytosol]
   Genes: GPX3

29. (No9) (HMR_4116No9)
   pmet_HMR_4116 [cytosol] + 4.1459e-07 prot_P07203 [extracellular] → GSSG [cytosol] + 2 H2O [cytosol]
   Genes: GPX1

30. (arm) (arm_HMR_4175)
   GSH + H2O → pmet_HMR_4175  (cytosol)
   Genes: GGT1 or GGT7 or GGTLC3

31. (No1) (HMR_4175No1)
   pmet_HMR_4175 [cytosol] + 2.4155e-07 prot_P19440 [extracellular] → cys-gly [cytosol] + glutamate [cytosol]
   Genes: GGT1

32. (arm) (arm_HMR_4328)
   cys-gly + H2O → pmet_HMR_4328  (cytosol)
   Genes: LAP3 or NPEPPS or ANPEP

33. (No1) (HMR_4328No1)
   pmet_HMR_4328 [cytosol] + 2.3481e-06 prot_P28838 [extracellular] → cysteine [cytosol] + glycine [cytosol]
   Genes: LAP3

34. (No1) (HMR_4324No1)
   ATP [cytosol] + cysteine [cytosol] + glutamate [cytosol] + 3.3875e-05 prot_P48506 [extracellular] + 3.3875e-05 prot_P48507 [extracellular] → ADP [cytosol] + gamma-glutamyl-cysteine [cytosol] + H+ [cytosol] + Pi [cytosol]
   Genes: GCLC and GCLM

35. (No1) (HMR_4326No1)
   ATP [cytosol] + gamma-glutamyl-cysteine [cytosol] + glycine [cytosol] + 1.7715e-05 prot_P48637 [extracellular] → ADP [cytosol] + GSH [cytosol] + H+ [cytosol] + Pi [cytosol]
   Genes: GSS

36. (arm) (arm_HMR_8769)
   alanine + GSH → pmet_HMR_8769  (cytosol)
   Genes: GGT1 or GGT7

37. (No1) (HMR_8769No1)
   2.4155e-07 prot_P19440 [extracellular] + pmet_HMR_8769 [cytosol] → (5-L-glutamyl)-L-amino acid [extracellular] + cys-gly [extracellular]
   Genes: GGT1

38. (arm) (arm_HMR_8770)
   (5-L-glutamyl)-L-amino acid → pmet_HMR_8770  (extracellular)
   Genes: GGCT or GGACT

39. (No1) (HMR_8770No1)
   1.5179e-05 prot_O75223 [extracellular] + pmet_HMR_8770 [extracellular] → 5-oxoproline [cytosol] + alanine [cytosol]
   Genes: GGCT

40. (No1) (HMR_3889No1)
   5-oxoproline [cytosol] + ATP [cytosol] + 2 H2O [cytosol] + 0.0023742 prot_O14841 [extracellular] → ADP [cytosol] + glutamate [cytosol] + H+ [cytosol] + Pi [cytosol]
   Genes: OPLAH

41. (No2) (HMR_8770No2)
   1.5179e-05 prot_Q9BVM4 [extracellular] + pmet_HMR_8770 [extracellular] → 5-oxoproline [cytosol] + alanine [cytosol]
   Genes: GGACT

42. (No2) (HMR_8769No2)
   2.4155e-07 prot_Q9UJ14 [extracellular] + pmet_HMR_8769 [cytosol] → (5-L-glutamyl)-L-amino acid [extracellular] + cys-gly [extracellular]
   Genes: GGT7

43. (arm) (arm_HMR_4708)
   gamma-glutamyl-cysteine → pmet_HMR_4708  (cytosol)
   Genes: GGCT or GGACT

44. (No1) (HMR_4708No1)
   pmet_HMR_4708 [cytosol] + 1.5179e-05 prot_O75223 [extracellular] → 5-oxoproline [cytosol] + cysteine [cytosol]
   Genes: GGCT

45. (No2) (HMR_4708No2)
   pmet_HMR_4708 [cytosol] + 1.5179e-05 prot_Q9BVM4 [extracellular] → 5-oxoproline [cytosol] + cysteine [cytosol]
   Genes: GGACT

46. (No2) (HMR_4328No2)
   pmet_HMR_4328 [cytosol] + 1.9701e-06 prot_P55786 [extracellular] → cysteine [cytosol] + glycine [cytosol]
   Genes: NPEPPS

47. (No3) (HMR_4328No3)
   pmet_HMR_4328 [cytosol] + 9.1676e-07 prot_P15144 [extracellular] → cysteine [cytosol] + glycine [cytosol]
   Genes: ANPEP

48. (No2) (HMR_4175No2)
   pmet_HMR_4175 [cytosol] + 2.4155e-07 prot_Q9UJ14 [extracellular] → cys-gly [cytosol] + glutamate [cytosol]
   Genes: GGT7

49. (No3) (HMR_4175No3)
   pmet_HMR_4175 [cytosol] + 2.4155e-07 prot_B5MD39 [extracellular] → cys-gly [cytosol] + glutamate [cytosol]
   Genes: GGTLC3

50. (No1) (HMR_3869No1)
   GSSG [mitochondria] + H+ [mitochondria] + NADH [mitochondria] + 1.3228e-06 prot_P00390 [extracellular] → 2 GSH [mitochondria] + NAD+ [mitochondria]
   Genes: GSR

51. (arm) (arm_HMR_4121)
   2 GSH + H2O2 → pmet_HMR_4121  (mitochondria)
   Genes: PRDX1 or PRDX6 or PRDX5 or GPX8 or PRDX3 or GPX4 or PRDX2 or GPX3 or GPX1

52. (No1) (HMR_4121No1)
   2.9026e-07 prot_Q06830 [extracellular] + pmet_HMR_4121 [mitochondria] → GSSG [mitochondria] + 2 H2O [mitochondria]
   Genes: PRDX1

53. (No2) (HMR_4121No2)
   2.9026e-07 prot_P30041 [extracellular] + pmet_HMR_4121 [mitochondria] → GSSG [mitochondria] + 2 H2O [mitochondria]
   Genes: PRDX6

54. (No3) (HMR_4121No3)
   2.9026e-07 prot_P30044 [extracellular] + pmet_HMR_4121 [mitochondria] → GSSG [mitochondria] + 2 H2O [mitochondria]
   Genes: PRDX5

55. (No4) (HMR_4121No4)
   4.1459e-07 prot_Q8TED1 [extracellular] + pmet_HMR_4121 [mitochondria] → GSSG [mitochondria] + 2 H2O [mitochondria]
   Genes: GPX8

56. (No5) (HMR_4121No5)
   2.9026e-07 prot_P30048 [extracellular] + pmet_HMR_4121 [mitochondria] → GSSG [mitochondria] + 2 H2O [mitochondria]
   Genes: PRDX3

57. (No6) (HMR_4121No6)
   3.0525e-06 prot_P36969 [extracellular] + pmet_HMR_4121 [mitochondria] → GSSG [mitochondria] + 2 H2O [mitochondria]
   Genes: GPX4

58. (No7) (HMR_4121No7)
   2.9026e-07 prot_P32119 [extracellular] + pmet_HMR_4121 [mitochondria] → GSSG [mitochondria] + 2 H2O [mitochondria]
   Genes: PRDX2

59. (No8) (HMR_4121No8)
   4.1459e-07 prot_P22352 [extracellular] + pmet_HMR_4121 [mitochondria] → GSSG [mitochondria] + 2 H2O [mitochondria]
   Genes: GPX3

60. (No9) (HMR_4121No9)
   4.1459e-07 prot_P07203 [extracellular] + pmet_HMR_4121 [mitochondria] → GSSG [mitochondria] + 2 H2O [mitochondria]
   Genes: GPX1

61. (No1) (HMR_3933No1)
   formylglutathione [cytosol] + H+ [cytosol] + NADH [cytosol] + 5.4466e-07 prot_P11766 [extracellular] → hydroxymethylglutathione [cytosol] + NAD+ [cytosol]
   Genes: ADH5

62. (reversible) (No1) (HMR_3933_REVNo1)
   hydroxymethylglutathione [cytosol] + NAD+ [cytosol] + 1.5288e-07 prot_P11766 [extracellular] → formylglutathione [cytosol] + H+ [cytosol] + NADH [cytosol]
   Genes: ADH5

63. (No1) (HMR_3937No1)
   formylglutathione [cytosol] + H2O [cytosol] + 4.9374e-08 prot_P10768 [extracellular] → formate [cytosol] + GSH [cytosol] + H+ [cytosol]
   Genes: ESD

Genes: GSR, OPLAH, ADH5, ESD, PRDX1, PRDX6, PRDX5, GPX8, PRDX3, GPX4, PRDX2, GPX3, GPX1, GGT1, GGT7, GGTLC3, GCLC, GCLM, GSS, LAP3, NPEPPS, ANPEP, GGCT, GGACT